Diel_AraGEM_completed (LucianaMartins26/DielModels): genome-scale metabolic model of Arabidopsis thaliana
File Diel_AraGEM_completed.xml in the GitHub repository LucianaMartins26/DielModels.
This model is hosted on BioModels Database and identified by: MODEL1507180028.
To cite BioModels Database, please use: BioModels Database: An enhanced, curated and annotated resource for published quantitative kinetic models.
To the extent possible under law, all copyright and related or neighbouring rights to this encoded model have been dedicated to the public domain worldwide. Please refer to CC0 Public Domain Dedication for more information.

The model has 3203 reactions, 3466 metabolites and 1404 genes. Metabolites by compartment: cytosol Day 1476, cytosol Night 1468, plastid Day 105, plastid Night 105, peroxisome Day 58, peroxisome Night 58, mitochondrion Day 53, mitochondrion Night 53, biomass Day 38, biomass Night 38, vacuole Day 5, vacuole Night 5, accumulation Day 1, external Day 1, accumulation Night 1, external Night 1.
The model file names no subsystems; reactions are grouped by the subsystem or pathway that their identifiers have in BiGG, VMH, KEGG or MetaCyc, so a group may be only a fragment of its pathway.

Subsystems (reactions, genes):
- Reactions with no subsystem: 2917, 1378
- Transport: 242, 22
- Exchange and demand reactions: 44, 0

Biomass reaction Total Biomass Reaction: 0.04 4-Coumaryl alcohol_biomass Day [biomass Day] + 0.0029 ATP_biomass Day [biomass Day] + 30 ATP_c Day [cytosol Day] + 0.0033 CTP_biomass Day [biomass Day] + 0.305 Cellulose_biomass Day [biomass Day] + 0.048 Coniferyl alcohol_biomass Day [biomass Day] + 0.282 D-Xylose_biomass Day [biomass Day] + 0.0039 GTP_biomass Day [biomass Day] + 0.053 Glucose_biomass Day [biomass Day] + 0.14 Glycine_biomass Day [biomass Day] + 0.026 Hexadecanoic acid_biomass Day [biomass Day] + 0.107 L-Alanine_biomass Day [biomass Day] + 0.39 L-Asparagine_biomass Day [biomass Day] + 0.162 L-Aspartate_biomass Day [biomass Day] + 0.024 L-Cysteine_biomass Day [biomass Day] + 0.39 L-Glutamate_biomass Day [biomass Day] + 0.35 L-Glutamine_biomass Day [biomass Day] + 0.06 L-Isoleucine_biomass Day [biomass Day] + 0.14 L-Leucine_biomass Day [biomass Day] + 0.001 L-Lysine_biomass Day [biomass Day] + 0.002 L-Methionine_biomass Day [biomass Day] + 0.08 L-Phenylalanine_biomass Day [biomass Day] + 0.01 L-Proline_biomass Day [biomass Day] + 0.21 L-Serine_biomass Day [biomass Day] + 0.086 L-Threonine_biomass Day [biomass Day] + 0.04 L-Tryptophan_biomass Day [biomass Day] + 0.03 L-Tyrosine_biomass Day [biomass Day] + 0.1 L-Valine_biomass Day [biomass Day] + 0.056 Sinapyl alcohol_biomass Day [biomass Day] + 0.265 Starch_biomass Day [biomass Day] + 0.096 Sucrose_biomass Day [biomass Day] + 0.0029 UTP_biomass Day [biomass Day] + 0.053 beta-D-Fructose_biomass Day [biomass Day] + 0.0027 dATP_biomass Day [biomass Day] + 0.0019 dCTP_biomass Day [biomass Day] + 0.0017 dGTP_biomass Day [biomass Day] + 0.0028 dTTP_biomass Day [biomass Day] + 0.04 4-Coumaryl alcohol_biomass Night [biomass Night] + 0.0029 ATP_biomass Night [biomass Night] + 30 ATP_c Night [cytosol Night] + 0.0033 CTP_biomass Night [biomass Night] + 0.305 Cellulose_biomass Night [biomass Night] + 0.048 Coniferyl alcohol_biomass Night [biomass Night] + 0.282 D-Xylose_biomass Night [biomass Night] + 0.0039 GTP_biomass Night [biomass Night] + 0.053 Glucose_biomass Night [biomass Night] + 0.14 Glycine_biomass Night [biomass Night] + 0.026 Hexadecanoic acid_biomass Night [biomass Night] + 0.107 L-Alanine_biomass Night [biomass Night] + 0.39 L-Asparagine_biomass Night [biomass Night] + 0.162 L-Aspartate_biomass Night [biomass Night] + 0.024 L-Cysteine_biomass Night [biomass Night] + 0.39 L-Glutamate_biomass Night [biomass Night] + 0.35 L-Glutamine_biomass Night [biomass Night] + 0.06 L-Isoleucine_biomass Night [biomass Night] + 0.14 L-Leucine_biomass Night [biomass Night] + 0.001 L-Lysine_biomass Night [biomass Night] + 0.002 L-Methionine_biomass Night [biomass Night] + 0.08 L-Phenylalanine_biomass Night [biomass Night] + 0.01 L-Proline_biomass Night [biomass Night] + 0.21 L-Serine_biomass Night [biomass Night] + 0.086 L-Threonine_biomass Night [biomass Night] + 0.04 L-Tryptophan_biomass Night [biomass Night] + 0.03 L-Tyrosine_biomass Night [biomass Night] + 0.1 L-Valine_biomass Night [biomass Night] + 0.056 Sinapyl alcohol_biomass Night [biomass Night] + 0.265 Starch_biomass Night [biomass Night] + 0.096 Sucrose_biomass Night [biomass Night] + 0.0029 UTP_biomass Night [biomass Night] + 0.053 beta-D-Fructose_biomass Night [biomass Night] + 0.0027 dATP_biomass Night [biomass Night] + 0.0019 dCTP_biomass Night [biomass Night] + 0.0017 dGTP_biomass Night [biomass Night] + 0.0028 dTTP_biomass Night [biomass Night] => 30 ADP_c Day [cytosol Day] + 30 Orthophosphate_c Day [cytosol Day] + 30 ADP_c Night [cytosol Night] + 30 Orthophosphate_c Night [cytosol Night]